GCA_030296915.1 (dienerlab/2026_strain_course): hydrogen to fumarate electron transfer
Organism: an organism or community that the file does not name
7 reactions.

1. fumarate reductase (rxn08527_c0), EC 1.3.5.1
   Fumarate + Menaquinol 8 -> Succinate + Menaquinone 8  (cytosol)

2. fumarate reductase complex (i.e. FRD, involved in anaerobic respiration, repressed in aerobic respiration) (rxn09272_c0), EC 1.3.5.1
   Succinate + Ubiquinone-8 -> Fumarate + Ubiquinol-8  (cytosol)

3. fumarate reductase (rxn08528_c0), EC 1.3.5.1
   Fumarate + 2-Demethylmenaquinol 8 -> Succinate + 2-Demethylmenaquinone 8  (cytosol)

4. Succinic dehydrogenase (rxn09417_c0), EC 1.3.5.1
   Succinate + Ubiquinone-6 -> Fumarate + Ubiquinol-6  (cytosol)

5. fumarate reductase (rxn10619_c0), EC 1.3.5.1
   Fumarate + Menaquinol6 -> Succinate + Menaquinone6  (cytosol)

6. succinate dehydrogenase (menaquinol 7:0 proton) (rxn13706_c0), EC 1.3.5.1
   Fumarate [cytosol] + mql7 [extracellular space] <-> Succinate [cytosol] + Menaquinone 7 [extracellular space]

7. succinate dehydrogenase (methylmenaquinol 7: 0proton) (rxn13707_c0), EC 1.3.5.1
   Fumarate [cytosol] + methymenaquinol 7 [extracellular space] -> Succinate [cytosol] + methylmenaquinone 7 [extracellular space]